Model Exported from COBRA Toolbox (emilpaulitz/PCM): Strigol biosynthesis
Organism: an organism or community that the file does not name
14 reactions and 4 genes.

1. R08990, EC 1.14.13.-
   O2, oxygen + 2 5-Deoxystrigol + 18.1103 prot_Q7XA78 → 2 Strigol  (chloroplast)
   Genes: At1g03055
   Note: Modified to account for stoichiometry; Mechanism unknown

2. (reversible), EC 1.14.13.-
   2 Strigol + 17.2031 prot_Q7XA78 → O2, oxygen + 2 5-Deoxystrigol  (chloroplast)
   Genes: At1g03055
   Note: Modified to account for stoichiometry; Mechanism unknown

3. 9-cis-beta-carotene:O2 oxidoreductase (9',10'-cleaving), EC 1.13.11.68
   O2, oxygen + 9-cis-beta-Carotene + 3.75721 prot_Q7XJM2 → beta-Ionone + 9-cis-10'-Apo-beta-carotenal  (chloroplast)
   Genes: At2g44990

4. 9-cis-beta-carotene:O2 oxidoreductase (9',10'-cleaving) (reversible), EC 1.13.11.68
   beta-Ionone + 9-cis-10'-Apo-beta-carotenal + 2.85794 prot_Q7XJM2 → O2, oxygen + 9-cis-beta-Carotene  (chloroplast)
   Genes: At2g44990

5. 9-cis-10'-apo-beta-carotenal:O2 oxidoreductase (14,15-cleaving, carlactone-forming), EC 1.13.11.69
   2 O2, oxygen + 9-cis-10'-Apo-beta-carotenal + 1.38154 prot_Q8VY26 → Carlactone + (2E,4E,6E)-7-Hydroxy-4-methylhepta-2,4,6-trienal  (chloroplast)
   Genes: At4g32810

6. 9-cis-10'-apo-beta-carotenal:O2 oxidoreductase (14,15-cleaving, carlactone-forming) (reversible), EC 1.13.11.69
   Carlactone + (2E,4E,6E)-7-Hydroxy-4-methylhepta-2,4,6-trienal + 2.99764 prot_Q8VY26 → 2 O2, oxygen + 9-cis-10'-Apo-beta-carotenal  (chloroplast)
   Genes: At4g32810

7. R13560, EC 1.14.-.-
   3 O2, oxygen + 2 Carlactone + 77.3159 prot_B9DFU2 → 2 H2O, water + 2 (11R)-Carlactonoic acid  (chloroplast)
   Genes: At2g26170
   Note: Modified to account for stoichiometry; Mechanism unknown

8. (reversible), EC 1.14.-.-
   2 H2O, water + 2 (11R)-Carlactonoic acid + 74.5908 prot_B9DFU2 → 3 O2, oxygen + 2 Carlactone  (chloroplast)
   Genes: At2g26170
   Note: Modified to account for stoichiometry; Mechanism unknown

9. R13563, EC 5.2.1.14
   O2, oxygen + 2 (11R)-Carlactonoic acid + 27.0913 prot_Q7XA78 → 2 H2O, water + 2 5-Deoxystrigol  (chloroplast)
   Genes: At1g03055
   Note: Modified to account for stoichiometry; Mechanism unknown

10. (reversible), EC 5.2.1.14
   2 H2O, water + 2 5-Deoxystrigol + 18.1103 prot_Q7XA78 → O2, oxygen + 2 (11R)-Carlactonoic acid  (chloroplast)
   Genes: At1g03055
   Note: Modified to account for stoichiometry; Mechanism unknown

11. beta-carotene 9-cis-all-trans isomerase (reversible), EC 5.2.1.14
   9-cis-beta-Carotene + 136.574 prot_Q7XA78 → beta-Carotene  (chloroplast)
   Genes: At1g03055

12. beta-carotene 9-cis-all-trans isomerase, EC 5.2.1.14
   beta-Carotene + 136.574 prot_Q7XA78 → 9-cis-beta-Carotene  (chloroplast)
   Genes: At1g03055

13. Strigol transporter
   Strigol [chloroplast] → Strigol [cytosol]

Boundary reactions, chloroplast, leaves the system: (2E,4E,6E)-7-Hydroxy-4-methylhepta-2,4,6-trienal.

Genes: At1g03055, At2g44990, At4g32810, At2g26170